Mus musculus (alejandrocs98/masters-thesis): N-glycan degradation
Organism: Mus musculus
12 reactions and 11 genes.

reaction | equation | compartment | EC | gene rule | PMID
FUCASEe: Alpha-fucosidase, extracellular | H2O + Pa6 -> L-Fucose + De-Fuc Form Of Pa6 | extracellular | - | Fuca2 | -
FUCASEly: Alpha-fucosidase, lysosomal | H2O + Pa6 -> L-Fucose + De-Fuc Form Of Pa6 | lysosome | - | Fuca1 | -
GASNASEly: Glycosylasparaginase, lysosomal | H2O + De-Fuc Form Of Pa6 -> Protein Asparagine + De-Fuc Form Of Pa6 (Wo Peptide Linkage) | lysosome | - | Aga | -
ENGASEly: Endo-beta-N-acetylglucosaminidase, lysosomal | H2O + De-Fuc Form Of Pa6 (Wo Peptide Linkage) -> N-Acetyl-D-Glucosamine + De-Fuc, Reducing GlcNac Removed Form Of Pa6 (w/o Peptide Linkage) | lysosome | - | - | -
SIAASEly: Sialidase, lysosomal | 2 H2O + De-Fuc, Reducing GlcNac Removed Form Of Pa6 (w/o Peptide Linkage) -> 2 N-Acetylneuraminate + De-Fuc, Reducing GlcNac Removed, De-Sia Form Of Pa6 (W/O Peptide Linkage) | lysosome | - | Ctsa and Glb1 and Galns and Neu1 | -
GALASE1ly: Beta-galactosidase, lysosomal | 2 H2O + De-Fuc, Reducing GlcNac Removed, De-Sia Form Of Pa6 (W/O Peptide Linkage) -> 2 D-Galactose + De-Fuc, Reducing GlcNac Removed, De-Sia, De-Gal Form Of Pa6 (W/O Peptide Linkage) | lysosome | - | (Ctsa and Glb1 and Galns and Neu1) or (Ctsa and Glb1) | -
AHEXASEly: Beta-N-acetylhexosaminidase, lysosomal | 2 H2O + De-Fuc, Reducing GlcNac Removed, De-Sia, De-Gal Form Of Pa6 (W/O Peptide Linkage) -> 2 N-Acetyl-D-Glucosamine + (Alpha-D-Mannosyl)2-Beta-D-Mannosyl-N-Acetylglucosamine | lysosome | - | Hexa or Hexb or (Hexa and Hexb) | -
A_MANASEly: Alpha-mannosidase, lysosomal | 2 H2O + (Alpha-D-Mannosyl)2-Beta-D-Mannosyl-N-Acetylglucosamine -> 2 D-Mannose + Beta-1,4-Mannose-N-Acetylglucosamine | lysosome | - | Man2b1 | -
B_MANNASEly: Beta-mannosidase, lysosomal | H2O + Beta-1,4-Mannose-N-Acetylglucosamine -> N-Acetyl-D-Glucosamine + D-Mannose | lysosome | - | Manba | -
GASNASE2ly: Glycosylasparaginase, lysosomal | H2O + N-Acetyl-Beta-D-Glucosaminyl-1,2-Alpha-D-Mannosyl-1,3-(N-Acetyl-Beta-D-Glucosaminyl-1,2-Alpha-D-Mannosyl-1,6)-(N-Acetyl-Beta-D-Glucosaminyl-1,4)-Beta-D-Mannosyl-1,4-N-Acetyl-Beta-D-Glucosaminyl-R -> Protein Asparagine + N2M2Nmasn (W/O Peptide Linkage) | lysosome | - | Aga | -
ENGASE2ly: Endo-beta-N-acetylglucosaminidase, lysosomal | H2O + N2M2Nmasn (W/O Peptide Linkage) -> N-Acetyl-D-Glucosamine + Reducing GlcNac Removed Form Of N2M2Nmasn (W/O Peptide) | lysosome | - | - | -
AHEXASE2ly: Beta-N-acetylhexosaminidase, lysosomal | 3 H2O + Reducing GlcNac Removed Form Of N2M2Nmasn (W/O Peptide) -> 3 N-Acetyl-D-Glucosamine + (Alpha-D-Mannosyl)2-Beta-D-Mannosyl-N-Acetylglucosamine | lysosome | - | Hexa or Hexb or (Hexa and Hexb) | -

Genes: Man2b1, Hexa, Hexb, Manba, Fuca2, Fuca1, Ctsa, Glb1, Galns, Neu1, Aga